One subsystem of Path2Models BMID000000141094, a genome-scale metabolic model of Burkholderia cepacia (strain J2315 / LMG 16656): 25 reactions and 29 genes.
The model assigns no subsystems; reactions are grouped by the KEGG pathway of their KEGG reaction, so a group may be only a fragment of its pathway. Arrows are two-way because the pipeline did not curate directions.

reaction | equation | compartment | EC | gene rule | PMID
5,10-Methylenetetrahydrofolate:dUMP C-methyltransferase | (6R)-5,10-methylenetetrahydrofolate + dUMP <-> dTMP + dihydrofolate(2-) | intracellular | 2.1.1.45 | BCAL2912 or MetaCyc_GJI4_2972_MONOMER | -
5,6,7,8-tetrahydrofolate:NAD+ oxidoreductase | H(+) + NADH(2-) + dihydrofolate(2-) <-> (6S)-5,6,7,8-tetrahydrofolate + NAD(+) | intracellular | 1.5.1.3 | BCAL2915 | -
dihydrofolate:NAD+ oxidoreductase | H(+) + NADH(2-) + folate <-> dihydrofolate(2-) + NAD(+) | intracellular | 1.5.1.3 | BCAL2915 | -
5,6,7,8-tetrahydrofolate:NADP+ oxidoreductase | H(+) + dihydrofolate(2-) + NADPH <-> NADP(+) + (6S)-5,6,7,8-tetrahydrofolate | intracellular | 1.5.1.3 | BCAL2915 or MetaCyc_GJI4_2975_MONOMER | -
dihydrofolate:NADP+ oxidoreductase | H(+) + NADPH + folate <-> dihydrofolate(2-) + NADP(+) | intracellular | 1.5.1.3 | BCAL2915 | -
5-methyltetrahydrofolate:NADP+ oxidoreductase | H(+) + (6R)-5,10-methylenetetrahydrofolate + NADPH <-> 5-methyltetrahydrofolate(2-) + NADP(+) | intracellular | 1.5.1.20, 1.7.99.5 | BCAL0147 | -
5-Methyltetrahydrofolate:L-homocysteine S-methyltransferase | L-methionine zwitterion + (6S)-5,6,7,8-tetrahydrofolate <-> homocysteine zwitterion + 5-methyltetrahydrofolate(2-) | intracellular | 2.1.1.13, 2.1.1.14 | BCAL0681 or BCAL0682 or BCAM2484 or MetaCyc_GJI4_709_MONOMER or MetaCyc_GJI4_710_MONOMER | -
5-methyltetrahydrofolate:NAD+ oxidoreductase | H(+) + NADH(2-) + (6R)-5,10-methylenetetrahydrofolate <-> 5-methyltetrahydrofolate(2-) + NAD(+) | intracellular | 1.5.1.20 | BCAL0147 or MetaCyc_GJI4_154_MONOMER | -
5-methyltetrahydrofolate:ferredoxin oxidoreductase | 2 H(+) + 2 reduced ferredoxin + (6R)-5,10-methylenetetrahydrofolate <-> 2 oxidized ferredoxin + 5-methyltetrahydrofolate(2-) | intracellular | 1.5.7.1 | BCAL0147 or MetaCyc_GJI4_154_MONOMER | -
Trimethylsulfonium:tetrahydrofolate N-methyltransferase | H(+) + 5-methyltetrahydrofolate(2-) + dimethyl sulfide <-> trimethylsulfonium + (6S)-5,6,7,8-tetrahydrofolate | intracellular | 2.1.1.19 | - | -
10-Formyltetrahydrofolate:5'-phosphoribosylglycinamide formyltransferase | H(+) + N(2)-formyl-N(1)-(5-phospho-D-ribosyl)glycinamide(2-) + (6S)-5,6,7,8-tetrahydrofolate <-> 10-formyltetrahydrofolate(2-) + N(1)-(5-phospho-D-ribosyl)glycinamide(1-) | intracellular | 2.1.2.2 | BCAL2415 or BCAL2722 or BCAL3336 or MetaCyc_GJI4_2778_MONOMER | -
10-Formyltetrahydrofolate:5'-phosphoribosyl-5-amino-4-imidazolecarboxamide formyltransferase | 10-formyltetrahydrofolate(2-) + 5-amino-1-(5-phospho-D-ribosyl)imidazole-4-carboxamide(2-) <-> 5-formamido-1-(5-phospho-D-ribosyl)imidazole-4-carboxamide(2-) + (6S)-5,6,7,8-tetrahydrofolate | intracellular | 2.1.2.3 | BCAL3336 or BCAL2415 or BCAL2722 or MetaCyc_GJI4_3415_MONOMER | -
5,10-Methylenetetrahydrofolate:glycine hydroxymethyltransferase | (6R)-5,10-methylenetetrahydrofolate + H2O + glycine <-> L-serine + (6S)-5,6,7,8-tetrahydrofolate | intracellular | 2.1.2.1 | BCAL3197 or BCAM2326 or BCAL0075 or MetaCyc_GJI4_5957_MONOMER or MetaCyc_GJI4_3278_MONOMER | -
S-aminomethyldihydrolipoylprotein:(6S)-tetrahydrofolate aminomethyltransferase (ammonia-forming) | NH4(+) + dihydrolipoylprotein + (6R)-5,10-methylenetetrahydrofolate <-> (6S)-5,6,7,8-tetrahydrofolate + S(8)-aminomethyldihydrolipoylprotein | intracellular | 2.1.2.10 | BCAL0075 or BCAL3197 or BCAM2326 | -
10-Formyltetrahydrofolate amidohydrolase | H2O + 10-formyltetrahydrofolate(2-) <-> H(+) + formate + (6S)-5,6,7,8-tetrahydrofolate | intracellular | 3.5.1.10 | BCAL0823 or BCAM2315 or MetaCyc_GJI4_848_MONOMER or MetaCyc_GJI4_5946_MONOMER | -
Formate:tetrahydrofolate ligase (ADP-forming) | ATP + formate + (6S)-5,6,7,8-tetrahydrofolate <-> 10-formyltetrahydrofolate(2-) + ADP + phosphate | intracellular | 3.5.4.9, 6.3.4.3 | BCAL2415 or BCAL2722 or BCAL3336 or MetaCyc_GJI4_2258_MONOMER | -
5,10-Methenyltetrahydrofolate 5-hydrolase (decyclizing) | H2O + (6R)-5,10-methenyltetrahydrofolate <-> H(+) + 10-formyltetrahydrofolate(2-) | intracellular | 3.5.4.9, 6.3.4.3 | BCAL2212 or MetaCyc_GJI4_2258_MONOMER | -
10-Formyltetrahydrofolate:L-methionyl-tRNA N-formyltransferase | (6S)-5,6,7,8-tetrahydrofolate + N-formylmethionyl-tRNA(fMet) <-> 10-formyltetrahydrofolate(2-) + Met-tRNA(Met) | intracellular | 2.1.2.9 | BCAL0466 or BCAL1933 | -
R04326 | H2O + N(1)-(5-phospho-D-ribosyl)glycinamide(1-) + (6R)-5,10-methenyltetrahydrofolate <-> 2 H(+) + N(2)-formyl-N(1)-(5-phospho-D-ribosyl)glycinamide(2-) + (6S)-5,6,7,8-tetrahydrofolate | intracellular | 2.1.2.2 | BCAL2415 or BCAL2722 | -
5,6,7,8-tetrahydrofolate:NAD+ oxidoreductase | 2 H(+) + 2 NADH(2-) + folate <-> (6S)-5,6,7,8-tetrahydrofolate + 2 NAD(+) | intracellular | 1.5.1.3 | BCAL2915 | -
5,10-methylenetetrahydrofolate:NAD+ oxidoreductase | (6R)-5,10-methylenetetrahydrofolate + NAD(+) <-> NADH(2-) + (6R)-5,10-methenyltetrahydrofolate | intracellular | 1.5.1.15, 1.5.1.5 | BCAL2212 or MetaCyc_GJI4_2258_MONOMER | -
5,10-methylenetetrahydrofolate:NADP+ oxidoreductase | (6R)-5,10-methylenetetrahydrofolate + NADP(+) <-> (6R)-5,10-methenyltetrahydrofolate + NADPH | intracellular | 1.5.1.5 | BCAL2212 or MetaCyc_GJI4_2258_MONOMER | -
S-Aminomethyldihydrolipoylprotein:(6S)-tetrahydrofolate aminomethyltransferase (ammonia-forming) | H2O + (6R)-5,10-methenyltetrahydrofolate <-> H(+) + 5-Formyltetrahydrofolate | intracellular | 2.1.2.10 | BCAL0075 | -
5,6,7,8-tetrahydrofolate:NADP+ oxidoreductase | 2 H(+) + 2 NADPH + folate <-> 2 NADP(+) + (6S)-5,6,7,8-tetrahydrofolate | intracellular | 1.5.1.3 | BCAL2915 | -
5,10-Methylenetetrahydrofolate:D-alanine 2-hydroxymethyltransferase | D-alanine zwitterion + (6R)-5,10-methylenetetrahydrofolate + H2O <-> 2-methylserine zwitterion + (6S)-5,6,7,8-tetrahydrofolate | intracellular | 2.1.2.7 | BCAL0075 or BCAL3197 or BCAM2326 | -

Subsystem: One carbon pool by folate